AGORA2 Helicobacter pylori NQ367: Phenylpropanoid biosynthesis
Organism: Helicobacter pylori NQ367
4 reactions and 2 genes.
Reactions are grouped by the subsystem they have in other AGORA2 strains.

- Coniferaldehyde + H2O + NADP+ ⇌ Ferulate + 2 H+ + NADPH in the cytoplasm. Coniferyl aldehyde:NADP oxidoreductase, encoded by WP_000418381.1 or HPNQ367_RS06930.
- Coniferaldehyde + H2O + NAD+ ⇌ Ferulate + 2 H+ + NADH in the cytoplasm. Coniferyl aldehyde:NAD oxidoreductase, encoded by HPNQ367_RS06930 or WP_000418381.1.
- H2O + NADP+ + Sinapaldehyde ⇌ 2 H+ + NADPH + Sinapate in the cytoplasm. sinapoyl aldehyde:NADP oxidoreductase, encoded by WP_000418381.1 or HPNQ367_RS06930.
- H2O + NAD+ + Sinapaldehyde ⇌ 2 H+ + NADH + Sinapate in the cytoplasm. sinapoyl aldehyde:NAD oxidoreductase, encoded by WP_000418381.1 or HPNQ367_RS06930.